Bisphenol degradation in Clostridium thermocellum (strain ATCC 27405 / DSM 1237)
Subsystem of Path2Models BMID000000141509, a genome-scale metabolic model of Clostridium thermocellum (strain ATCC 27405 / DSM 1237). It holds 1 reaction and 1 gene.
The model assigns no subsystems; reactions are grouped by the KEGG pathway of their KEGG reaction, so a group may be only a fragment of its pathway. Arrows are two-way because the pipeline did not curate directions.

1. R06891, EC 1.1.1.-
   H(+) + NADH(2-) + 4'-hydroxyacetophenone <=> 4-(1-hydroxyethyl)phenol + NAD(+)  (intracellular)
   Genes: CTHE_RS00520